# Cardiolipin Biosynthesis CL(22:5(4Z,7Z,10Z,13Z,16Z)/20:4(5Z,8Z,11Z,14Z)/20:2(11Z,14Z)/18:2(9Z,12Z)) (SMP0336835)

Organism: Mus musculus
Category: Metabolite Pathway / Metabolic

## Description
Cardiolipin (CL) is an important component of the inner mitochondrial membrane where it constitutes about 20% of the total lipid composition. It is essential for the optimal function of numerous enzymes that are involved in mitochondrial energy metabolism (Wikipedia). Cardiolipin biosynthesis occurs mainly in the mitochondria, but there also exists an alternative synthesis route for CDP-diacylglycerol that takes place in the endoplasmic reticulum. This second route may supplement this pathway. All membrane-localized enzymes are coloured dark green in the image. First, dihydroxyacetone phosphate (or glycerone phosphate) from glycolysis is used by the cytosolic enzyme glycerol-3-phosphate dehydrogenase [NAD(+)] to synthesize sn-glycerol 3-phosphate. Second, the mitochondrial outer membrane enzyme glycerol-3-phosphate acyltransferase esterifies an acyl-group to the sn-1 position of sn-glycerol 3-phosphate to form 1-acyl-sn-glycerol 3-phosphate (lysophosphatidic acid or LPA). Third, the enzyme 1-acyl-sn-glycerol-3-phosphate acyltransferase converts LPA into phosphatidic acid (PA or 1,2-diacyl-sn-glycerol 3-phosphate) by esterifying an acyl-group to the sn-2 position of the glycerol backbone. PA is then transferred to the inner mitochondrial membrane to continue cardiolipin synthesis. Fourth, magnesium-dependent phosphatidate cytidylyltransferase catalyzes the conversion of PA into CDP-diacylglycerol. Fifth, CDP-diacylglycerol--glycerol-3-phosphate 3-phosphatidyltransferase synthesizes phosphatidylglycerophosphate (PGP). Sixth, phosphatidylglycerophosphatase and protein-tyrosine phosphatase dephosphorylates PGP to form phosphatidylglycerol (PG). Last, cardiolipin synthase catalyzes the synthesis of cardiolipin by transferring a phosphatidyl group from a second CDP-diacylglycerol to PG. It requires a divalent metal cation cofactor.

## References
PMID 3027100, PMID 3755721, PMID 3015943, PMID 1721057, PMID 16682971, PMID 16141072